One subsystem of reduced_model_S28 (LewisLabUCSD/iCHO3K), a genome-scale metabolic model of an organism or community that the file does not name: 31 reactions and 39 genes.

- 2-oxoglutarate + l-isoleucine ⇌ l-glutamate(1-) + (s)-3-methyl-2-oxopentanoate in the cytosol. isoleucine transaminase (EC 2.6.1.42), encoded by Bcat1.
- 2-oxoglutarate + l-leucine ⇌ l-glutamate(1-) + 4-methyl-2-oxopentanoate in the cytosol. leucine transaminase (EC 2.6.1.42, 2.6.1.6, 2.6.1.67), encoded by Bcat1.
- 2-oxoglutarate + l-valine ⇌ l-glutamate(1-) + 3-methyl-2-oxobutanoate in the cytosol. valine transaminase (EC 2.6.1.42, 2.6.1.6), encoded by Bcat1.
- coenzyme a + nicotinamide adenine dinucleotide + 4-methyl-2-oxopentanoate → nicotinamide adenine dinucleotide - reduced + co2 + isovaleryl-coa in the mitochondrion. 2-oxoisovalerate dehydrogenase (acylating; 4-methyl-2-oxopentaoate), mitochondrial (EC 1.2.1, 1.2.1.25), encoded by (LOC100759869 and Bckdhb and Bckdha and Dld) or (Bckdha and Bckdhb and LOC100759869 and LOC100774281).
- flavin adenine dinucleotide oxidized + isovaleryl-coa → flavin adenine dinucleotide reduced + 3-methylbut-2-enoyl-coa in the mitochondrion. acyl-CoA dehydrogenase (isovaleryl-CoA), mitochondrial (EC 1.3.8.4, 1.3.8.7, 1.3.99.10), encoded by Ivd.
- atp c10h12n5o13p3 + bicarbonate + 3-methylbut-2-enoyl-coa → proton + adp c10h12n5o10p2 + phosphate + 3-methylglutaconyl-coa in the mitochondrion. methylcrotonoyl-CoA carboxylase, mitochondrial (EC 6.4.1.4), encoded by Mccc1 and Mccc2.
- h2o + 3-methylglutaconyl-coa ⇌ hydroxymethylglutaryl coa c27h39n7o20p3s in the mitochondrion. methylglutaconyl-CoA hydratase (reversible), mitochondrial (EC 4.2.1.18), encoded by Auh.
- ubiquinone-10 + isovaleryl-coa ⇌ ubiquinol-10 + 3-methylbut-2-enoyl-coa in the mitochondrion. 3-Methylbutanoyl Coenzyme A: (Acceptor) 2, 3-Oxidoreductase Valine, Leucine And Isoleucine Degradation, encoded by Acadm or Ivd.
- coenzyme a + nicotinamide adenine dinucleotide + 3-methyl-2-oxobutanoate → nicotinamide adenine dinucleotide - reduced + co2 + isobutyryl-coa in the mitochondrion. 2-oxoisovalerate dehydrogenase (acylating; 3-methyl-2-oxobutanoate), mitochondrial (EC 1.2.1.25), encoded by (LOC100759869 and Bckdhb and Bckdha and Dld) or (Bckdha and Bckdhb and LOC100759869 and LOC100774281).
- flavin adenine dinucleotide oxidized + isobutyryl-coa → flavin adenine dinucleotide reduced + 2-methylprop-2-enoyl-coa in the mitochondrion. acyl-CoA dehydrogenase (isobutyryl-CoA), mitochondrial (EC 1.3.8, 1.3.99.3), encoded by Acadsb.
- h2o + 2-methylprop-2-enoyl-coa ⇌ (s)-3-hydroxyisobutyryl-coa in the mitochondrion. 3-hydroxyacyl-CoA dehydratase (3-hydroxyisobutyryl-CoA) (mitochondria) (EC 4.2.1.17), encoded by Echs1 or (Hadha and Hadhb) or Ehhadh.
- h2o + (s)-3-hydroxyisobutyryl-coa → coenzyme a + proton + 3-hydroxy-2-methylpropanoate in the mitochondrion. 3-hydroxyisobutyryl-CoA hydrolase, mitochondrial (EC 3.1.2.4), encoded by Hibch.
- nicotinamide adenine dinucleotide + 3-hydroxy-2-methylpropanoate ⇌ proton + nicotinamide adenine dinucleotide - reduced + 2-methyl-3-oxopropanoate in the mitochondrion. 3-hydroxyisobutyrate dehydrogenase, mitochondrial (EC 1.1.1.31), encoded by Hibadh.
- coenzyme a + nicotinamide adenine dinucleotide + 2-methyl-3-oxopropanoate → proton + nicotinamide adenine dinucleotide - reduced + (r)-methylmalonyl-coa(5-) in the mitochondrion. malonate-semialdehyde dehydrogenase (acetylating), mitochondrial (EC 1.2.1.18), encoded by Aldh6a1.
- (r)-methylmalonyl-coa(5-) ⇌ (s)-methylmalonyl-coa(5-) in the mitochondrion. methylmalonyl-CoA epimerase/racemase (EC 5.1.99.1), encoded by Mcee.
- proton + (s)-methylmalonyl-coa(5-) → co2 + propanoyl-coa in the mitochondrion. Methylmalonyl-CoA decarboxylase, mitochondrial (EC 4.1.1.41, 4.1.1.9), encoded by Mlycd.
- coenzyme a + 2-methyl-3-acetoacetyl-coa ⇌ acetyl-coa + propanoyl-coa in the mitochondrion. acetyl-CoA C-acetyltransferase, mitochondrial (EC 2.3.1.16, 2.3.1.9), encoded by Acat1.
- atp c10h12n5o13p3 + bicarbonate + propanoyl-coa → proton + adp c10h12n5o10p2 + phosphate + (s)-methylmalonyl-coa(5-) in the mitochondrion. Propionyl-CoA carboxylase, mitochondrial (EC 6.4.1.3), encoded by Pccb and Pcca.
- h2o + (s)-methylmalonyl-coa(5-) → coenzyme a + proton + methylmalonate in the mitochondrion. (S)-Methylmalonyl-CoA hydrolase (EC 3.1.2.17), encoded by Acsf3 or Acsf2.
- h2o + nicotinamide adenine dinucleotide + 2-methyl-3-oxopropanoate ⇌ 2 proton + nicotinamide adenine dinucleotide - reduced + methylmalonate in the mitochondrion. (S)-Methylmalonate semialdehyde:NAD+ oxidoreductase, mitochondrial (EC 1.2.1.3), encoded by Aldh7a1 or Aldh2 or LOC100757658 or Aldh9a1 or Aldh1b1.
- (r)-methylmalonyl-coa(5-) ⇌ succinyl-coa in the mitochondrion. methylmalonyl-CoA mutase (EC 5.4.99.2), encoded by Mmut.
- succinyl-coa + acetoacetate ⇌ succinate + acetoacetyl-coa in the mitochondrion. 3-oxoacid CoA-transferase (EC 2.8.3.5), encoded by Oxct1 or LOC100771204 or LOC100772647 or LOC113833845.
- h2o + 2-methylprop-2-enoyl-coa → 3-hydroxyisobutyryl coenzyme a in the mitochondrion. (S)-3-Hydroxyisobutyryl Coenzyme A Hydro-Lyase Valine, Leucine And Isoleucine Degradation, encoded by Hadha and Ehhadh and Echs1.
- ubiquinone-10 + isobutyryl-coa → ubiquinol-10 + 2-methylprop-2-enoyl-coa in the mitochondrion. 2-Methylpropanoyl Coenzyme A:Oxygen 2, 3-Oxidoreductase Valine, Leucine And Isoleucine Degradation, encoded by Acads.
- dihydrolipoamide c8h17nos2 + isobutyryl-coa ⇌ coenzyme a + s-(2-methylpropanoyl)-dihydrolipoamide in the mitochondrion. RE3326, encoded by Bckdhb.
- coenzyme a + s-(2-methylpropanoyl)-dihydrolipoamide → dihydrolipoamide c8h17nos2 + isobutyryl-coa in the mitochondrion. Dihydrolipoyllysine-residue (2-methylpropanoyl)transferase, Isovaleryl-CoA forming (EC 2.3.1.168), encoded by LOC100759869.
- coenzyme a + nicotinamide adenine dinucleotide + (s)-3-methyl-2-oxopentanoate → nicotinamide adenine dinucleotide - reduced + co2 + 2-methylbutanoyl-coa in the mitochondrion. 2-oxoisovalerate dehydrogenase (acylating; 3-methyl-2-oxopentanoate), mitochondrial (EC 1.2.1, 1.2.1.25), encoded by (LOC100759869 and Bckdhb and Bckdha and Dld) or (Bckdha and Bckdhb and LOC100759869 and LOC100774281).
- flavin adenine dinucleotide oxidized + 2-methylbutanoyl-coa → flavin adenine dinucleotide reduced + trans-2-methylbut-2-enoyl-coa in the mitochondrion. acyl-CoA dehydrogenase (2-methylbutanoyl-CoA), mitochondrial (EC 1.3.99.3), encoded by Acadsb.
- h2o + trans-2-methylbut-2-enoyl-coa ⇌ (s)-3-hydroxy-2-methylbutyryl-coa in the mitochondrion. 2-Methylprop-2-enoyl-CoA (2-Methylbut-2-enoyl-CoA), mitochondrial (EC 4.2.1.17), encoded by Echs1 or (Hadha and Hadhb) or Ehhadh.
- nicotinamide adenine dinucleotide + (s)-3-hydroxy-2-methylbutyryl-coa ⇌ proton + nicotinamide adenine dinucleotide - reduced + 2-methyl-3-acetoacetyl-coa in the mitochondrion. 3-hydroxyacyl-CoA dehydrogenase (2-Methylacetoacetyl-CoA), mitochondrial (EC 1.1.1.178, 1.1.1.35), encoded by Hsd17b10 or Ehhadh or Hadh.
- ubiquinone-10 + 2-methylbutanoyl-coa ⇌ ubiquinol-10 + trans-2-methylbut-2-enoyl-coa in the mitochondrion. (S)-2-Methylbutanoyl Coenzyme A:Acceptor 2, 3-Oxidoreductase Valine, Leucine And Isoleucine Degradation, encoded by (Acadm and Acadsb) or (Acadsb and Acads).

Genes: LOC100759869, Hibch, Acat1, Acadsb, Ivd, Echs1, Hadha, Hadhb, Ehhadh, Hsd17b10, Hadh, Hibadh, Bcat1, Mccc1, Mccc2, Auh, Mlycd, Mcee, Mmut, Aldh6a1, Oxct1, LOC100771204, LOC100772647, LOC113833845, Bckdhb, Bckdha, Dld, LOC100774281, Pccb, Pcca, Acads, Acsf3, Acsf2, Acadm, Aldh7a1, Aldh2, LOC100757658, Aldh9a1, Aldh1b1

Subsystem: VALINE, LEUCINE, AND ISOLEUCINE METABOLISM